Pathway: Taurine and hypotaurine metabolism - Variovorax sp. PAMC28562
KEGG pathway vax00430
Organism: Variovorax sp. PAMC28562 (Prokaryotes > Bacteria > Betaproteobacteria > Variovorax)
The steps and any description are KEGG's general ones. This genome's genes are matched to them by orthology.
Class: Metabolism > Metabolism of other amino acids

## Reactions
Acetyl phosphate <=> Acetate. ATP + Acetate <=> ADP + Acetyl phosphate (R00315, EC 2.7.2.1). Catalysed by acetate kinase: H7F36_16715.
Taurine => Sulfoacetaldehyde. Taurine + H2O + 2 Ferricytochrome c <=> Sulfoacetaldehyde + Ammonia + 2 Ferrocytochrome c + 2 H+ (R01685, EC 1.4.2.-). Catalysed by taurine dehydrogenase small subunit: H7F36_04115; taurine dehydrogenase large subunit: H7F36_04120.
Taurine => 5-L-Glutamyl-taurine. (5-L-Glutamyl)-peptide + Taurine <=> Peptide + 5-L-Glutamyl-taurine (R01687, EC 2.3.2.2). Catalysed by gamma-glutamyltranspeptidase / glutathione hydrolase: H7F36_00525, ggt (H7F36_12225).
